411489.0 (lanl/friendlyNets): Terpenoid backbone biosynthesis
Organism: Clostridium sp. L2-50
11 reactions and 8 genes.
The model file names no subsystems; reactions are grouped by the subsystem or pathway that their identifiers have in BiGG, VMH, KEGG or MetaCyc, so a group may be only a fragment of its pathway.

1. 1-Deoxy-D-xylulose-5-phosphate isomeroreductase (rxn03958_c0), EC 1.1.1.267
   2-C-methyl-D-erythritol4-phosphate + NADP ⇌ 1-deoxy-D-xylulose5-phosphate + NADPH + H+  (cytosol)
   Genes: EDO58470.1

2. CTP: 2-C-Methyl-D-erythritol 4-phosphate cytidylyltransferase (rxn03907_c0), EC 2.7.7.60
   CTP + 2-C-methyl-D-erythritol4-phosphate → PPi + 4--cytidine5-diphospho-2-C-methyl-D-erythritol  (cytosol)
   Genes: EDO57956.1 or EDO57217.1

3. ATP:4-(Cytidine 5'-diphospho)-2-C-methyl-D-erythritol 2-phosphotransferase (rxn03908_c0), EC 2.7.1.148
   4--cytidine5-diphospho-2-C-methyl-D-erythritol + ATP → ADP + H+ + 2-phospho-4--cytidine5-diphospho-2-C-methyl-D-erythritol  (cytosol)
   Genes: EDO57171.1

4. 2-Phospho-4-(cytidine 5'-diphospho)-2-C-methyl-D-erythritol CMP-lyase (cyclizing) (rxn03910_c0), EC 4.6.1.12
   2-phospho-4--cytidine5-diphospho-2-C-methyl-D-erythritol ⇌ 2-C-methyl-D-erythritol2-4-cyclodiphosphate + CMP  (cytosol)
   Genes: EDO58974.1

5. (E)-4-hydroxy-3-methylbut-2-en-1-yl-diphosphate:oxidized ferredoxinoxidoreductase (hydrating) (rxn14070_c0), EC 1.17.7.1
   2 H+ + 2-C-methyl-D-erythritol2-4-cyclodiphosphate + 2 Reducedferredoxin → H2O + 1-Hydroxy-2-methyl-2-butenyl 4-diphosphate + 2 Oxidizedferredoxin  (cytosol)

6. dimethyallyl diphosphate:NADP+ oxidoreductase (rxn04996_c0), EC 1.17.1.2
   NADPH + H+ + 1-Hydroxy-2-methyl-2-butenyl 4-diphosphate → DMAPP + H2O + NADP  (cytosol)

7. Dimethylallyl-diphosphate:isopentenyl-diphosphate (rxn01213_c0), EC 2.5.1.1
   Isopentenyldiphosphate + DMAPP → PPi + H+ + Geranyldiphosphate  (cytosol)

8. Geranyl-diphosphate:isopentenyl-diphosphate geranyltrans-transferase (rxn01466_c0), EC 2.5.1.10
   Geranyldiphosphate + Isopentenyldiphosphate → PPi + H+ + Farnesyldiphosphate  (cytosol)
   Genes: EDO58746.1 or EDO58747.1

9. (2E,6E)-farnesyl-diphosphate:isopentenyl-diphosphate farnesyltranstransferase (adding 4 isopentenyl units) (rxn16108_c0), EC 2.5.1.30
   4 Isopentenyldiphosphate + Farnesyldiphosphate → 4 PPi + 4 H+ + all-trans-Heptaprenyl diphosphate  (cytosol)
   Genes: EDO56511.1

10. isopentenyl-diphosphate:NAD(P)+ oxidoreductase (rxn04113_c0), EC 1.17.1.2
   NADPH + H+ + 1-Hydroxy-2-methyl-2-butenyl 4-diphosphate → H2O + NADP + Isopentenyldiphosphate  (cytosol)

11. (2E,6E)-farnesyl-diphosphate:isopentenyl-diphosphate cistransferase (adding 8 isopentenyl units) (rxn04308_c0), EC 2.5.1.31
   7 Isopentenyldiphosphate + trans,trans,cis-Geranylgeranyl diphosphate → 7 PPi + 7 H+ + Bactoprenyl diphosphate  (cytosol)